De Novo Triacylglycerol Biosynthesis TG(20:0/18:3(6Z,9Z,12Z)/22:2(13Z,16Z)) (PW170829)

Organism: Rattus norvegicus
Category: Metabolic
Propagated by homology from PW020115

Summary
A triglyceride (TG, triacylglycerol, TAG, or triacylglyceride) is an ester derived from glycerol and three fatty acids. Triglycerides are the main constituents of body fat in humans and other animals, as well as vegetable fat. They are also present in the blood to enable the bidirectional transference of adipose fat and blood glucose from the liver, and are a major component of human skin oils. (Wikipedia) De novo biosynthesis of triglycerides is also known as the phosphatidic acid pathway, and it is mainly associated with the liver and adipose tissue. All membrane-localized enzymes are coloured dark green in the image. First, dihydroxyacetone phosphate (or glycerone phosphate) from glycolysis is used by the cytosolic enzyme glycerol-3-phosphate dehydrogenase [NAD(+)] to synthesize sn-glycerol 3-phosphate. Second, the mitochondrial outer membrane enzyme glycerol-3-phosphate acyltransferase esterifies an acyl-group to the sn-1 position of sn-glycerol 3-phosphate to form 1-acyl-sn-glycerol 3-phosphate (lysophosphatidic acid or LPA). The next three steps are localized to the endoplasmic reticulum membrane. The enzyme 1-acyl-sn-glycerol-3-phosphate acyltransferase converts LPA into phosphatidic acid (1,2-diacyl-sn-glycerol 3-phosphate) by esterifying an acyl-group to the sn-2 position of the glycerol backbone. Next, magnesium-dependent phosphatidate phosphatase catalyzes the conversion of phosphatidic acid into diacylglycerol. Last, the enzyme diacylglycerol O-acyltransferase synthesizes triacylglycerol from diacylglycerol and a fatty acyl-CoA.

Proteins
Glycerol-3-phosphate dehydrogenase [NAD(+)], cytoplasmic (Gpd1, Q5I0F4)

Metabolites
Coenzyme A; DG(20:0/18:3(6Z,9Z,12Z)/0:0); Dihydroxyacetone phosphate; Docosadienoyl-CoA; Eicosanoyl-CoA; Glycerol 3-phosphate; Hydrogen Ion; LysoPA(20:0/0:0); NAD; NADH; PA(20:0/18:3(6Z,9Z,12Z)); Phosphate; TG(20:0/18:3(6Z,9Z,12Z)/22:2(13Z,16Z)); Water; γ-Linolenoyl-CoA

Reactions among these elements
1. Dihydroxyacetone phosphate + NADH => Glycerol 3-phosphate + NAD; enzyme: Glycerol-3-phosphate dehydrogenase [NAD(+)], cytoplasmic
2. Eicosanoyl-CoA + Glycerol 3-phosphate => Coenzyme A + LysoPA(20:0/0:0); enzyme: Glycerol-3-phosphate acyltransferase (Gpat2)
3. LysoPA(20:0/0:0) + γ-Linolenoyl-CoA => Coenzyme A + PA(20:0/18:3(6Z,9Z,12Z)); enzyme: 1-Acyl-sn-glycerol-3-phosphate acyltransferase
4. PA(20:0/18:3(6Z,9Z,12Z)) + Water => DG(20:0/18:3(6Z,9Z,12Z)/0:0) + Phosphate; enzyme: Phosphatidate phosphatase
5. DG(20:0/18:3(6Z,9Z,12Z)/0:0) + Docosadienoyl-CoA => TG(20:0/18:3(6Z,9Z,12Z)/22:2(13Z,16Z)) + Coenzyme A; enzyme: Diacylglycerol O-acyltransferase